De Novo Triacylglycerol Biosynthesis TG(a-25:0/i-12:0/a-15:0) (SMP0147061)

Organism: Mus musculus
Category: Metabolite Pathway / Metabolic

Summary
A triglyceride (TG, triacylglycerol, TAG, or triacylglyceride) is an ester derived from glycerol and three fatty acids. Triglycerides are the main constituents of body fat in humans and other animals, as well as vegetable fat. They are also present in the blood to enable the bidirectional transference of adipose fat and blood glucose from the liver, and are a major component of human skin oils. (Wikipedia) De novo biosynthesis of triglycerides is also known as the phosphatidic acid pathway, and it is mainly associated with the liver and adipose tissue. All membrane-localized enzymes are coloured dark green in the image. First, dihydroxyacetone phosphate (or glycerone phosphate) from glycolysis is used by the cytosolic enzyme glycerol-3-phosphate dehydrogenase [NAD(+)] to synthesize sn-glycerol 3-phosphate. Second, the mitochondrial outer membrane enzyme glycerol-3-phosphate acyltransferase esterifies an acyl-group to the sn-1 position of sn-glycerol 3-phosphate to form 1-acyl-sn-glycerol 3-phosphate (lysophosphatidic acid or LPA). The next three steps are localized to the endoplasmic reticulum membrane. The enzyme 1-acyl-sn-glycerol-3-phosphate acyltransferase converts LPA into phosphatidic acid (1,2-diacyl-sn-glycerol 3-phosphate) by esterifying an acyl-group to the sn-2 position of the glycerol backbone. Next, magnesium-dependent phosphatidate phosphatase catalyzes the conversion of phosphatidic acid into diacylglycerol. Last, the enzyme diacylglycerol O-acyltransferase synthesizes triacylglycerol from diacylglycerol and a fatty acyl-CoA.

Reactions among these elements
1. Dihydroxyacetone phosphate + NADH => Glycerol 3-phosphate + NAD; catalyst: Glycerol-3-phosphate dehydrogenase [NAD(+)], cytoplasmic (Gpd1)
2. Anteisopentacosanoyl-CoA + Glycerol 3-phosphate => Coenzyme A + LysoPA(a-25:0/0:0); catalyst: Glycerol-3-phosphate acyltransferase (Gpam)
3. LysoPA(a-25:0/0:0) + Isododecanoyl-CoA => Coenzyme A + PA(a-25:0/i-12:0); catalyst: 1-Acyl-sn-glycerol-3-phosphate acyltransferase (Agpat2)
4. PA(a-25:0/i-12:0) + Water => DG(a-25:0/i-12:0/0:0) + Phosphate; catalyst: Phosphatidate phosphatase (Lpin1)
5. DG(a-25:0/i-12:0/0:0) + Anteisopentadecanoyl-CoA => TG(a-25:0/i-12:0/a-15:0) + Coenzyme A; catalyst: Diacylglycerol O-acyltransferase

Proteins
Glycerol-3-phosphate dehydrogenase [NAD(+)], cytoplasmic (Gpd1, P13707); Glycerol-3-phosphate dehydrogenase [NAD(+)], cytoplasmic (Gpd1, Q5DTS5); Glycerol-3-phosphate acyltransferase; 1-acyl-sn-glycerol-3-phosphate acyltransferase

Genes in the diagram
Gpam, Agpat1, Lpin1, Dgat1

Metabolites
Anteisopentacosanoyl-CoA; Anteisopentadecanoyl-CoA; Coenzyme A; DG(a-25:0/i-12:0/0:0); Dihydroxyacetone phosphate; Glycerol 3-phosphate; Hydrogen Ion; Isododecanoyl-CoA; LysoPA(a-25:0/0:0); NAD; NADH; PA(a-25:0/i-12:0); Phosphate; TG(a-25:0/i-12:0/a-15:0); Water

References
PMID 3027100, PMID 3755721, PMID 3015943, PMID 1721057, PMID 16682971, PMID 16141072, PMID 9299423, PMID 14656967, PMID 15367102, PMID 11792863, PMID 11138012, PMID 9789033